# Valine, leucine and isoleucine degradation - Brevundimonas sp. M20
KEGG pathway breu00280
Organism: Brevundimonas sp. M20 (Prokaryotes > Bacteria > Alphaproteobacteria > Brevundimonas)
The steps and any description are KEGG's general ones. This genome's genes are matched to them by orthology.
Only part of this genome's gene assignments is listed here.
Class: Metabolism > Amino acid metabolism

Reactions:
Enzyme N6-(dihydrolipoyl)lysine => Enzyme N6-(lipoyl)lysine. Enzyme N6-(dihydrolipoyl)lysine + NAD+ <=> Enzyme N6-(lipoyl)lysine + NADH + H+ (R07618, EC 1.8.1.4). Catalysed by dihydrolipoyl dehydrogenase: lpdA (FKQ52_02425), lpdA (FKQ52_07510), lpdA (FKQ52_15775).
3-Methylcrotonyl-CoA => 3-Methylglutaconyl-CoA. ATP + 3-Methylcrotonyl-CoA + HCO3- <=> ADP + Orthophosphate + 3-Methylglutaconyl-CoA (R04138, EC 6.4.1.4). Catalysed by 3-methylcrotonyl-CoA carboxylase beta subunit: FKQ52_11030.
Acetyl-CoA <=> Acetoacetyl-CoA. 2 Acetyl-CoA <=> CoA + Acetoacetyl-CoA (R00238, EC 2.3.1.9). Catalysed by acetyl-CoA C-acetyltransferase: FKQ52_02230, FKQ52_02505, FKQ52_12025, FKQ52_14465.
(S)-3-Hydroxyisobutyrate <=> (S)-Methylmalonate semialdehyde. (S)-3-Hydroxyisobutyrate + NAD+ <=> (S)-Methylmalonate semialdehyde + NADH + H+ (R05066, EC 1.1.1.31). Catalysed by 3-hydroxyisobutyrate dehydrogenase: mmsB (FKQ52_08995).
2-Methyl-3-oxopropanoate => Propanoyl-CoA. 2-Methyl-3-oxopropanoate + CoA + NAD+ <=> Propanoyl-CoA + CO2 + NADH + H+ (R00922, EC 1.2.1.27). Catalysed by malonate-semialdehyde dehydrogenase (acetylating) / methylmalonate-semialdehyde dehydrogenase: FKQ52_15565.

Modules complete in this genome:
Leucine degradation, leucine => acetoacetate + acetyl-CoA (M00036)
